AGORA2 Salmonella enterica subsp enterica serovar Enteritidis str CDC 2010K 1810: Pyrimidine synthesis
Organism: Salmonella enterica subsp enterica serovar Enteritidis str CDC 2010K 1810
23 reactions and 17 genes.

1. Carbamoyl-Phosphate Synthase (Glutamine-Hydrolysing), EC 6.3.5.5
   2 ATP + L-glutamine + H2O + Bicarbonate -> 2 ADP + Carbamoyl phosphate + L-glutamate + 2 H+ + phosphate  (cytosol)
   Genes: 882879.3.571_4.peg or 882879.3.572_1.peg

2. aspartate carbamoyltransferase, EC 2.1.3.2
   L-aspartate + Carbamoyl phosphate -> N-Carbamoyl-L-aspartate + H+ + phosphate  (cytosol)
   Genes: 882879.3.3303_5.peg

3. Dihydroorotase, EC 3.5.2.3
   (S)-dihydroorotate + H2O <-> N-Carbamoyl-L-aspartate + H+  (cytosol)
   Genes: 882879.3.1225_6.peg

4. CTP Synthase (Glutamine), EC 6.3.4.2
   ATP + L-glutamine + H2O + UTP -> ADP + CTP + L-glutamate + 2 H+ + phosphate  (cytosol)
   Genes: 882879.3.2731_19.peg

5. dihydoorotic acid dehydrogenase (quinone8), EC 1.3.5.2
   (S)-dihydroorotate + Ubiquinone-8 -> Orotate + Ubiquinol-8  (cytosol)
   Genes: 882879.3.4641_12.peg

6. Orotidine-5-phosphate pyrophosphate phosphoribosyltransferase, EC 2.4.2.10
   Orotate + 5-Phospho-alpha-D-ribose 1-diphosphate -> Orotidine 5-phosphate + Diphosphate  (cytosol)
   Genes: 882879.3.3961_13.peg

7. Orotidine-5-Phosphate Decarboxylase, EC 4.1.1.23
   H+ + Orotidine 5-phosphate -> CO2 + UMP  (cytosol)
   Genes: 882879.3.3866_14.peg

8. dihydroorotic acid (menaquinone-8), EC 1.3.5.2
   (S)-dihydroorotate + Menaquinone 8 -> Menaquinol 8 + Orotate  (cytosol)
   Genes: 882879.3.4641_12.peg

9. Uridine Kinase (ATP:Uridine), EC 2.7.1.213, 2.7.1.48
   ATP + Uridine -> ADP + H+ + UMP  (cytosol)
   Genes: SEEE1810_RS29290

10. cytidine kinase (dCTP:Cytidine), EC 2.7.1.48
   Cytidine + dCTP -> CMP + dCDP + H+  (cytosol)
   Genes: SEEE1810_RS29290

11. cytidine kinase (dUTP:Cytidine), EC 2.7.1.48
   Cytidine + dUTP -> CMP + dUDP + H+  (cytosol)
   Genes: SEEE1810_RS29290

12. cytidine kinase (dATP:Cytidine), EC 2.7.1.48
   Cytidine + dATP -> CMP + dADP + H+  (cytosol)
   Genes: SEEE1810_RS29290

13. cytidine kinase (dGTP:Cytidine), EC 2.7.1.48
   Cytidine + dGTP -> CMP + dGDP + H+  (cytosol)
   Genes: SEEE1810_RS29290

14. cytidine kinase (dTTP:Cytidine), EC 2.7.1.48
   Cytidine + dTTP -> CMP + dTDP + H+  (cytosol)
   Genes: SEEE1810_RS29290

15. uridine kinase (GTP:Uridine), EC 2.7.1.48
   GTP + Uridine -> GDP + H+ + UMP  (cytosol)
   Genes: SEEE1810_RS29290

16. uridine kinase (ITP:Uridine), EC 2.7.1.48
   ITP(3-) + Uridine -> H+ + IDP(3-) + UMP  (cytosol)
   Genes: SEEE1810_RS29290

17. uridine kinase (UTP:Uridine), EC 2.7.1.48
   Uridine + UTP -> H+ + UDP + UMP  (cytosol)
   Genes: SEEE1810_RS29290

18. uridine kinase (dCTP:Uridine), EC 2.7.1.48
   dCTP + Uridine -> dCDP + H+ + UMP  (cytosol)
   Genes: SEEE1810_RS29290

19. uridine kinase (dUTP:Uridine), EC 2.7.1.48
   dUTP + Uridine -> dUDP + H+ + UMP  (cytosol)
   Genes: SEEE1810_RS29290

20. uridine kinase (dATP:Uridine), EC 2.7.1.48
   dATP + Uridine -> dADP + H+ + UMP  (cytosol)
   Genes: SEEE1810_RS29290

21. uridine kinase (dGTP:Uridine), EC 2.7.1.48
   dGTP + Uridine -> dGDP + H+ + UMP  (cytosol)
   Genes: SEEE1810_RS29290

22. uridine kinase (dTTP:Uridine), EC 2.7.1.48
   dTTP + Uridine -> dTDP + H+ + UMP  (cytosol)
   Genes: SEEE1810_RS29290

23. yUMP synthetase, EC 4.2.1.70
   alpha-D-Ribose 5-phosphate + uracil <-> H2O + Pseudouridine 5-phosphate  (cytosol)
   Genes: (SEEE1810_RS35125 and SEEE1810_RS28230) or (SEEE1810_RS42345 and SEEE1810_RS29770 and SEEE1810_RS30350 and SEEE1810_RS43850 and SEEE1810_RS30095 and SEEE1810_RS27055)

Genes: 882879.3.3303_5.peg, 882879.3.571_4.peg, 882879.3.572_1.peg, 882879.3.2731_19.peg, 882879.3.4641_12.peg, 882879.3.1225_6.peg, 882879.3.3866_14.peg, 882879.3.3961_13.peg, SEEE1810_RS29290, SEEE1810_RS35125, SEEE1810_RS28230, SEEE1810_RS42345, SEEE1810_RS29770, SEEE1810_RS30350, SEEE1810_RS43850, SEEE1810_RS30095, SEEE1810_RS27055